One subsystem of Generated from BioCyc Pathway/Genome Database (bernardnguyen/RetSynth), a genome-scale metabolic model of an organism or community that the file does not name: 3 reactions.

- itaconate + GTP + CoA => itaconyl-CoA + GDP + phosphate in the CCO-CYTOSOL. Itaconate:CoA ligase (IDP-forming) (EC 6.2.1.4), no gene assigned.
- H2O + itaconyl-CoA => (3S)-citramalyl-CoA in the CCO-CYTOSOL. L-Citramalyl-CoA hydro-lyase (EC 4.2.1.56), no gene assigned.
- succinyl-CoA + itaconate => succinate + itaconyl-CoA in the CCO-CYTOSOL. Succinyl-CoA:citramalate CoA-transferase (EC 2.8.3.20, 2.8.3.22), no gene assigned.

Subsystem: itaconate degradation